488.146 (emmamglass/reconstructor): Valine, leucine and isoleucine biosynthesis
Organism: Neisseria mucosa
17 reactions and 11 genes.
The model file names no subsystems; reactions are grouped by the subsystem or pathway that their identifiers have in BiGG, VMH, KEGG or MetaCyc, so a group may be only a fragment of its pathway.
Identifiers like nsf:FAH66_03850 are KEGG genes, often of other species, which seem to stand in for this genome's matching genes.

1. Isopropylmalate Isomerase, EC 4.2.1.33
   3-Isopropylmalate ⇌ 2-Isopropylmaleate + H2O  (cytosol)
   Genes: nsf:FAH66_03850 or nsf:FAH66_03865

2. Isopropylmalate Isomerase, EC 4.2.1.33
   2-Isopropylmalate ⇌ H2O + 2-Isopropylmaleate  (cytosol)
   Genes: nsf:FAH66_03850 or nsf:FAH66_03865

3. (R)-2-Methylmalate Hydro-Lyase, EC 4.2.1.35
   D-Citramalate ⇌ H2O + Citraconate  (cytosol)
   Genes: nsf:FAH66_03850 or nsf:FAH66_03865

4. 2-methylmaleate hydratase
   Citraconate + H2O ⇌ D-erythro-3-Methylmalate  (cytosol)
   Genes: nsf:FAH66_03850 or nsf:FAH66_03865

5. (2R,3S)-3-methylmalate:NAD+ oxidoreductase, EC 1.1.1.85
   NAD + D-erythro-3-Methylmalate → NADH + CO2 + 2-Oxobutyrate  (cytosol)
   Genes: nla:NLA_10860

6. Acetolactate Synthase, EC 2.2.1.6
   Pyruvate + H+ + 2-Oxobutyrate ⇌ CO2 + 2-Aceto-2-hydroxybutanoate  (cytosol)
   Genes: nla:NLA_7060 or rub:GBA63_11955 or nfv:FAH67_00530

7. (S)-2-Aceto-2-hydroxybutanoate:NADP+ oxidoreductase (isomerizing), EC 1.1.1.86, 5.4.99.3
   2-Aceto-2-hydroxybutanoate ⇌ (R)-3-Hydroxy-3-methyl-2-oxopentanoate  (cytosol)
   Genes: nfv:FAH67_00520

8. (R)-2,3-Dihydroxy-3-methylpentanoate:NADP+ oxidoreductase, EC 1.1.1.86
   2,3-Dihydroxy-3-methylvalerate + NADP ⇌ NADPH + H+ + (R)-3-Hydroxy-3-methyl-2-oxopentanoate  (cytosol)
   Genes: nfv:FAH67_00520

9. (R)-2,3-Dihydroxy-3-methylbutanoate:NADP+ oxidoreductase, EC 1.1.1.86
   NADP + 2,3-Dihydroxy-isovalerate ⇌ NADPH + H+ + 2-Oxo-3-hydroxyisovalerate  (cytosol)
   Genes: nfv:FAH67_00520

10. (S)-2-Acetolactate methylmutase, EC 1.1.1.86, 5.4.99.3
   (2S)-2-hydroxy-2-methyl-3-oxobutanoate ⇌ 2-Oxo-3-hydroxyisovalerate  (cytosol)
   Genes: nfv:FAH67_00520

11. Valine--Pyruvate Aminotransferase, EC 2.6.1.66
   Pyruvate + L-Valine ⇌ L-Alanine + 3-Methyl-2-oxobutanoate  (cytosol)
   Genes: nsi:A6J88_00300 or nfv:FAH67_05190

12. 2-Isopropylmalate Synthase, EC 2.3.3.13, 4.1.3.12
   H2O + Acetyl-CoA + 3-Methyl-2-oxobutanoate → CoA + H+ + 2-Isopropylmalate  (cytosol)
   Genes: nfv:FAH67_03575

13. (S)-2-acetolactate pyruvate-lyase (carboxylating), EC 2.2.1.6, 4.1.3.18
   2 Pyruvate + H+ → CO2 + (2S)-2-hydroxy-2-methyl-3-oxobutanoate  (cytosol)
   Genes: nla:NLA_7060 or rub:GBA63_11955 or nfv:FAH67_00530

14. (R)-2,3-Dihydroxy-3-methylbutanoate:NADP+ oxidoreductase (isomerizing), EC 1.1.1.86
   (2S)-2-hydroxy-2-methyl-3-oxobutanoate + NADPH + H+ ⇌ (2R)-2,3-dihydroxy-3-methylbutanoate + NADP  (cytosol)
   Genes: nfv:FAH67_00520

15. (R)-2,3-Dihydroxy-3-methylbutanoate hydro-lyase, EC 4.2.1.9
   (2R)-2,3-dihydroxy-3-methylbutanoate → H2O + 3-Methyl-2-oxobutanoate  (cytosol)
   Genes: nsf:FAH66_03250

16. (2R,3S)-3-isopropylmalate:NAD+ oxidoreductase, EC 1.1.1.85
   NAD + 3-Isopropylmalate ⇌ 2-isopropyl-3-oxosuccinate + NADH + H+  (cytosol)
   Genes: nla:NLA_10860

17. Dihydroxy-Acid Dehydratase, EC 4.2.1.9
   2,3-Dihydroxy-3-methylvalerate → H2O + 3MOP  (cytosol)
   Genes: nsf:FAH66_03250

Genes: nsf:FAH66_03850, nsf:FAH66_03865, nfv:FAH67_00520, nsi:A6J88_00300, nfv:FAH67_05190, nla:NLA_7060, rub:GBA63_11955, nfv:FAH67_00530, nfv:FAH67_03575, nla:NLA_10860, nsf:FAH66_03250